One subsystem of L_paracasei (behzadk/ParaGEM), a genome-scale metabolic model of an organism or community that the file does not name: 5 reactions and 7 genes.
The model file names no subsystems; reactions are grouped by the subsystem or pathway that their identifiers have in BiGG, VMH, KEGG or MetaCyc, so a group may be only a fragment of its pathway.

- L-Alanine <-> D-Alanine in the cytosol. Alanine racemase (EC 5.1.1.1), encoded by ATCCSD5275_00346.
- L-Asparagine + H2O -> L-Aspartate + Ammonium in the cytosol. L-asparaginase (EC 3.5.1.38), encoded by ATCCSD5275_02030 or ATCCSD5275_02797.
- L-Aspartate + ATP + L-Glutamine + H2O -> AMP + L-Asparagine + L-Glutamate + H+ + Diphosphate in the cytosol. Asparagine synthase (glutamine-hydrolysing) (EC 6.3.5.4), encoded by ATCCSD5275_00669 or ATCCSD5275_02940.
- 2-Oxoglutarate + L-Aspartate <-> L-Glutamate + Oxaloacetate in the cytosol. Aspartate transaminase (EC 2.6.1.1), encoded by ATCCSD5275_01253.
- L-Aspartate -> Fumarate + Ammonium in the cytosol. L-aspartase (EC 4.3.1.1), encoded by ATCCSD5275_01729.

Genes: ATCCSD5275_00346, ATCCSD5275_02030, ATCCSD5275_02797, ATCCSD5275_00669, ATCCSD5275_02940, ATCCSD5275_01729, ATCCSD5275_01253

Subsystem: Alanine and Aspartate Metabolism